1376.123 (emmamglass/ProbioticsAndWomensHealth): Amino sugar and nucleotide sugar metabolism
Organism: Aerococcus urinae
20 reactions and 21 genes.
The model file names no subsystems; reactions are grouped by the subsystem or pathway that their identifiers have in BiGG, VMH, KEGG or MetaCyc, so a group may be only a fragment of its pathway.
Gene identifiers with a prefix, such as aun:AWM73_07645, appear to be sequence matches in KEGG and can belong to other species.

1. Protein-N(pai)-phosphohistidine:sugar N(pai)-phosphotransferase, EC 2.7.1.69
   N-Acetylmuramate + Protein N-pros-phosphohistidine <-> Protein histidine + 2-acetamido-3-O-[(1R)-1-carboxylatoethyl]-2-deoxy-6-O-phosphonato-beta-D-glucopyranose  (cytosol)
   Genes: aun:AWM73_07645

2. Protein-N(pai)-phosphohistidine:sugar N(pai)-phosphotransferase, EC 2.7.1.69
   N-Acetyl-beta-D-glucosamine + Protein N-pros-phosphohistidine <-> N-Acetyl-D-glucosamine 6-phosphate + Protein histidine  (cytosol)
   Genes: aun:AWM73_05665

3. N-Acetyl-D-glucosamine 6-phosphate 2-epimerase, EC 5.1.3.9
   N-Acetyl-D-glucosamine 6-phosphate <-> N-Acetylmannosamine 6-phosphate  (cytosol)
   Genes: aun:AWM73_05990 or cyt:cce_4750

4. Phosphoenolpyruvate:N-Acetyl-D-Mannosamine-6-Phosphate C-(1-Carboxyvinyl)Transferase (Phosphate-Hydrolysing, 2-Carboxy-2-Oxoethyl-Forming), EC 2.5.1.56, 2.5.1.57
   H2O + Phosphoenolpyruvate + N-Acetylmannosamine 6-phosphate -> N-Acetylneuraminate 9-phosphate + Phosphate  (cytosol)
   Genes: ssut:TL13_1188

5. N-Acetylmuramate 6-Phosphate Hydro-Lyase (N-Acetyl-D-Glucosamine 6-Phosphate Forming), EC 4.2.1.126
   2-acetamido-3-O-[(1R)-1-carboxylatoethyl]-2-deoxy-6-O-phosphonato-beta-D-glucopyranose + H2O <-> D-Lactate + N-Acetyl-D-glucosamine 6-phosphate  (cytosol)
   Genes: aun:AWM73_08100

6. N-Acetyl-D-glucosamine-6-phosphate amidohydrolase, EC 3.5.1.25
   H2O + N-Acetyl-D-glucosamine 6-phosphate <-> Acetate + D-Glucosamine phosphate  (cytosol)
   Genes: aun:AWM73_05980

7. Phosphoglucosamine Mutase, EC 5.4.2.10
   D-Glucosamine phosphate <-> D-Glucosamine1-phosphate  (cytosol)
   Genes: aun:AWM73_00120

8. Glucosamine-1-Phosphate N-Acetyltransferase, EC 2.3.1.157
   Acetyl-CoA + D-Glucosamine1-phosphate -> CoA + H+ + N-Acetyl-D-glucosamine1-phosphate  (cytosol)
   Genes: aun:AWM73_07085

9. Udp-N-Acetylglucosamine Diphosphorylase, EC 2.7.7.23
   N-Acetyl-D-glucosamine1-phosphate + UTP <-> PPi + UDP-N-acetylglucosamine  (cytosol)
   Genes: aun:AWM73_07085

10. Phosphoenolpyruvate:Udp-N-Acetyl-D-Glucosamine 1-Carboxyvinyl-Transferase, EC 2.5.1.7
   UDP-N-acetylglucosamine + Phosphoenolpyruvate -> UDP-N-acetylglucosamine enolpyruvate + Phosphate  (cytosol)
   Genes: bfa:Bfae_17690 or aun:AWM73_07245 or aun:AWM73_03680

11. UDP-N-acetylmuramate:NADP+ oxidoreductase, EC 1.1.1.158, 1.3.1.98
   NADP + UDP-MurNAc <-> NADPH + H+ + UDP-N-acetylglucosamine enolpyruvate  (cytosol)
   Genes: aun:AWM73_06135

12. UDP-N-acetylmuramate:NADP+ oxidoreductase, EC 1.1.1.158, 1.3.1.98
   UDP-MurNAc + NAD <-> NADH + H+ + UDP-N-acetylglucosamine enolpyruvate  (cytosol)
   Genes: aun:AWM73_06135

13. UDP-N-acetyl-D-glucosamine 2-epimerase, EC 5.1.3.14
   UDP-N-acetylglucosamine <-> UDP-N-acetyl-D-mannosamine  (cytosol)
   Genes: ahj:V469_07090

14. Udp-N-Acetylglucosamine Hydro-Lyase (Inverting; Udp-2-Acetamido-2,6-Dideoxy-Beta-L-Arabino-Hexos-4-Ulose-Forming), EC 4.2.1.115
   UDP-N-acetylglucosamine -> UDP-2-acetamido-2,6-dideoxy-beta-L-arabino-4-hexulose + H2O  (cytosol)
   Genes: aun:AWM73_05390 or hmu:Hmuk_1471

15. D-Glucosamine-6-Phosphate Aminohydrolase (Ketol Isomerizing), EC 3.5.99.6
   H2O + D-Glucosamine phosphate <-> NH3 + 6-O-phosphonato-beta-D-fructofuranose  (cytosol)
   Genes: aun:AWM73_00970

16. RXN-1223, EC 3.13.1.1
   UDP-glucose + Sulfite <-> UDP-6-sulfoquinovose + H2O  (cytosol)
   Genes: aun:AWM73_00745

17. chitobiose N-acetylglucosaminohydrolase, EC 3.2.1.52
   Chitobiose + H2O <-> 2 N-Acetyl-beta-D-glucosamine  (cytosol)
   Genes: sgw:D7D53_08765

18. phosphoenolpyruvate:N-acetyl-D-mannosamine C-(1-carboxyvinyl)transferase (phosphate-hydrolysing, 2-carboxy-2-oxoethyl-forming), EC 2.5.1.56
   N-Acetyl-D-mannosamine + H2O + Phosphoenolpyruvate -> 5-acetamido-3,5-dideoxy-D-glycero-beta-D-galacto-non-2-ulopyranosonate + Phosphate  (cytosol)
   Genes: ssut:TL13_1188

19. CTP:N-acetylneuraminate cytidylyltransferase, EC 2.7.7.43
   5-acetamido-3,5-dideoxy-D-glycero-beta-D-galacto-non-2-ulopyranosonate + CTP -> CMP-N-acetylneuraminate + PPi + H+  (cytosol)
   Genes: atm:ANT_06460 or auh:AWM75_07805

20. Ctp:N-Glycoloylneuraminate Cytidylyltransferase, EC 2.7.7.43
   NeuNGc + CTP -> CMP-NeuNGc + PPi + H+  (cytosol)
   Genes: atm:ANT_06460 or auh:AWM75_07805

Genes: bfa:Bfae_17690, aun:AWM73_07245, aun:AWM73_03680, ahj:V469_07090, aun:AWM73_05990, cyt:cce_4750, aun:AWM73_05665, aun:AWM73_05390, hmu:Hmuk_1471, aun:AWM73_00120, aun:AWM73_08100, aun:AWM73_00970, aun:AWM73_07645, aun:AWM73_00745, sgw:D7D53_08765, ssut:TL13_1188, aun:AWM73_07085, atm:ANT_06460, auh:AWM75_07805, aun:AWM73_05980, aun:AWM73_06135